A KEGG organism pathway
Organism: Escherichia coli O7:K1 CE10 (Prokaryotes > Bacteria > Enterobacteria > Escherichia)
Projected from a reference pathway through KEGG orthologs, so not all of it need apply to this organism.

## Genes
holE (CE10_2127): DNA polymerase III, theta subunit [K02345; EC 2.7.7.7]
dnaQ (CE10_0220): DNA polymerase III epsilon subunit [K02342; EC 2.7.7.7]
dnaE (CE10_0186): DNA polymerase III alpha subunit [K02337; EC 2.7.7.7]
dnaX (CE10_0442): DNA polymerase III/DNA elongation factor III, tau and gamma subunits [K02343; EC 2.7.7.7]
holB (CE10_1179): DNA polymerase III, delta prime subunit [K02341; EC 2.7.7.7]
holA (CE10_0638): DNA polymerase III, delta subunit [K02340; EC 2.7.7.7]
holD (CE10_5118): DNA polymerase III, psi subunit [K02344; EC 2.7.7.7]
holC (CE10_5004): DNA polymerase III, chi subunit [K02339; EC 2.7.7.7]
dnaN (CE10_4346): DNA polymerase III, beta subunit [K02338; EC 2.7.7.7]
CE10_2474: putative replicative DNA helicase [K02314; EC 5.6.2.3]
dnaB (CE10_4765): replicative DNA helicase [K02314; EC 5.6.2.3]
dnaG (CE10_3595): DNA primase [K02316; EC 2.7.7.101]
ssb (CE10_4773): single-stranded DNA-binding protein [K03111]
rnhA (CE10_0219): ribonuclease HI, degrades RNA of DNA-RNA hybrids [K03469; EC 3.1.26.4]
rnhB (CE10_0185): ribonuclease HII, degrades RNA of DNA-RNA hybrids [K03470; EC 3.1.26.4]
polA (CE10_4523): fused DNA polymerase I 5'-3' polymerase/3'-5' exonuclease/5'-3' exonuclease [K02335; EC 2.7.7.7]
ligA (CE10_2794): DNA ligase, NAD(+)-dependent [K01972; EC 6.5.1.2]
ligB (CE10_4205): DNA ligase, NAD(+)-dependent [K01972; EC 6.5.1.2]

The pathway described above: DNA replication - Escherichia coli O7:K1 CE10
KEGG pathway eoc03030
Class: Genetic Information Processing > Replication and repair

A complex network of interacting proteins and enzymes is required for DNA replication. Generally, DNA replication follows a multistep enzymatic pathway. At the DNA replication fork, a DNA helicase (DnaB or MCM complex) precedes the DNA synthetic machinery and unwinds the duplex parental DNA in cooperation with the SSB or RPA. On the leading strand, replication occurs continuously in a 5 to 3 direction, whereas on the lagging strand, DNA replication occurs discontinuously by synthesis and joining of short Okazaki fragments. In prokaryotes, the leading strand replication apparatus consists of a DNA polymerase (pol III core), a sliding clamp (beta), and a clamp loader (gamma delta complex). The DNA primase (DnaG) is needed to form RNA primers. Normally, during replication of the lagging-strand DNA template, an RNA primer is removed either by an RNase H or by the 5 to 3 exonuclease activity of DNA pol I, and the DNA ligase joins the Okazaki fragments. In eukaryotes, three DNA polymerases (alpha, delta, and epsilon) have been identified. DNA primase forms a permanent complex with DNA polymerase alpha. PCNA and RFC function as a clamp and a clamp loader. FEN 1 and RNase H1 remove the RNA from the Okazaki fragments and DNA ligase I joins the DNA.
